# Biosynthesis of secondary metabolites - Egibacter rhizosphaerae (part 1 of 3)
KEGG pathway erz01110
Organism: Egibacter rhizosphaerae (Prokaryotes > Bacteria > Actinomycetota > Egibacter)
Projected from a reference pathway through KEGG orthologs, so not all of it need apply to this organism.
Class: Pathway map

Valine/isoleucine biosynthesis, pyruvate => valine / 2-oxobutanoate => isoleucine (module M00019, complete in this genome)
Step 1: Pyruvate <=> (S)-2-Acetolactate. (S)-2-Acetolactate + CO2 <=> 2 Pyruvate (R00226, EC 2.2.1.6). Catalysed by acetolactate synthase I/II/III large subunit: ER308_01810, ER308_05405, ER308_10240, ER308_14000, ER308_15345, ER308_18925; acetolactate synthase I/III small subunit: ilvN (ER308_05400).
Step 2: (S)-2-Acetolactate <=> 3-Hydroxy-3-methyl-2-oxobutanoic acid (R05071, EC 1.1.1.86). Catalysed by ketol-acid reductoisomerase: ilvC (ER308_05395).
Step 3: 3-Hydroxy-3-methyl-2-oxobutanoic acid <=> (R)-2,3-Dihydroxy-3-methylbutanoate. (R)-2,3-Dihydroxy-3-methylbutanoate + NADP+ <=> 3-Hydroxy-3-methyl-2-oxobutanoic acid + NADPH + H+ (R04440, EC 1.1.1.86). Catalysed by ketol-acid reductoisomerase: ilvC.
Alternative to steps 2-3: (S)-2-Acetolactate => (R)-2,3-Dihydroxy-3-methylbutanoate. (R)-2,3-Dihydroxy-3-methylbutanoate + NADP+ <=> (S)-2-Acetolactate + NADPH + H+ (R04439, EC 1.1.1.86). Catalysed by ketol-acid reductoisomerase: ilvC.
Step 4: (R)-2,3-Dihydroxy-3-methylbutanoate <=> 3-Methyl-2-oxobutanoic acid. (R)-2,3-Dihydroxy-3-methylbutanoate <=> 3-Methyl-2-oxobutanoic acid + H2O (R04441, EC 4.2.1.9). Catalysed by dihydroxy-acid dehydratase: ilvD (ER308_02565), ilvD (ER308_16380).
Step 5: 3-Methyl-2-oxobutanoic acid <=> L-Valine. L-Valine + 2-Oxoglutarate <=> 3-Methyl-2-oxobutanoic acid + L-Glutamate (R01214, EC 2.6.1.42). Catalysed by branched-chain amino acid aminotransferase: ER308_05255, ilvE (ER308_09535), ER308_11245.
Step 6: New starting compound: 2-Oxobutanoate <=> (S)-2-Aceto-2-hydroxybutanoate. Pyruvate + 2-Oxobutanoate <=> (S)-2-Aceto-2-hydroxybutanoate + CO2 (R08648, EC 2.2.1.6). Catalysed by acetolactate synthase I/II/III large subunit: ER308_01810, ER308_05405, ER308_10240, ER308_14000, ER308_15345, ER308_18925; acetolactate synthase I/III small subunit: ilvN.
Step 7: (S)-2-Aceto-2-hydroxybutanoate <=> (R)-3-Hydroxy-3-methyl-2-oxopentanoate (R05069, EC 1.1.1.86). Catalysed by ketol-acid reductoisomerase: ilvC.
Step 8: (R)-3-Hydroxy-3-methyl-2-oxopentanoate <=> (R)-2,3-Dihydroxy-3-methylpentanoate. (R)-2,3-Dihydroxy-3-methylpentanoate + NADP+ <=> (R)-3-Hydroxy-3-methyl-2-oxopentanoate + NADPH + H+ (R05068, EC 1.1.1.86). Catalysed by ketol-acid reductoisomerase: ilvC.
Step 9: (R)-2,3-Dihydroxy-3-methylpentanoate <=> (S)-3-Methyl-2-oxopentanoic acid. (R)-2,3-Dihydroxy-3-methylpentanoate <=> (S)-3-Methyl-2-oxopentanoic acid + H2O (R05070, EC 4.2.1.9). Catalysed by dihydroxy-acid dehydratase: ilvD.
Step 10: (S)-3-Methyl-2-oxopentanoic acid <=> L-Isoleucine. L-Isoleucine + 2-Oxoglutarate <=> (S)-3-Methyl-2-oxopentanoic acid + L-Glutamate (R02199, EC 2.6.1.42). Catalysed by branched-chain amino acid aminotransferase: ER308_05255, ilvE, ER308_11245.

Riboflavin biosynthesis, plants and bacteria, GTP => riboflavin/FMN/FAD (module M00125, complete in this genome)
Step 1: GTP <=> 2,5-Diamino-6-(5-phospho-D-ribosylamino)pyrimidin-4(3H)-one. GTP + 4 H2O <=> Formate + 2,5-Diamino-6-(5-phospho-D-ribosylamino)pyrimidin-4(3H)-one + 2 Orthophosphate (R00425, EC 3.5.4.25). Catalysed by 3,4-dihydroxy 2-butanone 4-phosphate synthase / GTP cyclohydrolase II: ER308_19580.
Step 2: 2,5-Diamino-6-(5-phospho-D-ribosylamino)pyrimidin-4(3H)-one <=> 5-Amino-6-(5'-phosphoribosylamino)uracil. 2,5-Diamino-6-(5-phospho-D-ribosylamino)pyrimidin-4(3H)-one + H2O <=> 5-Amino-6-(5'-phosphoribosylamino)uracil + Ammonia (R03459, EC 3.5.4.26). Catalysed by diaminohydroxyphosphoribosylaminopyrimidine deaminase / 5-amino-6-(5-phosphoribosylamino)uracil reductase: ribD (ER308_19570).
Step 3: 5-Amino-6-(5'-phosphoribosylamino)uracil <=> 5-Amino-6-(5'-phospho-D-ribitylamino)uracil. 5-Amino-6-(5'-phospho-D-ribitylamino)uracil + NADP+ <=> 5-Amino-6-(5'-phosphoribosylamino)uracil + NADPH + H+ (R03458, EC 1.1.1.193). Catalysed by diaminohydroxyphosphoribosylaminopyrimidine deaminase / 5-amino-6-(5-phosphoribosylamino)uracil reductase: ribD.
Step 4: 5-Amino-6-(5'-phospho-D-ribitylamino)uracil <=> 5-Amino-6-(1-D-ribitylamino)uracil. 5-Amino-6-(5'-phospho-D-ribitylamino)uracil + H2O <=> 5-Amino-6-(1-D-ribitylamino)uracil + Orthophosphate (R07280, EC 3.1.3.104). Catalysed by FMN hydrolase / 5-amino-6-(5-phospho-D-ribitylamino)uracil phosphatase: ER308_05270.
Step 5: New starting compound: D-Ribulose 5-phosphate <=> L-3,4-Dihydroxybutan-2-one 4-phosphate. D-Ribulose 5-phosphate <=> L-3,4-Dihydroxybutan-2-one 4-phosphate + Formate (R07281, EC 4.1.99.12). Catalysed by 3,4-dihydroxy 2-butanone 4-phosphate synthase / GTP cyclohydrolase II: ER308_19580.
Step 6: 5-Amino-6-(1-D-ribitylamino)uracil + L-3,4-Dihydroxybutan-2-one 4-phosphate <=> 6,7-Dimethyl-8-(D-ribityl)lumazine. 5-Amino-6-(1-D-ribitylamino)uracil + L-3,4-Dihydroxybutan-2-one 4-phosphate <=> 6,7-Dimethyl-8-(D-ribityl)lumazine + 2 H2O + Orthophosphate (R04457, EC 2.5.1.78). Catalysed by 6,7-dimethyl-8-ribityllumazine synthase: ER308_19585.
Step 7: 6,7-Dimethyl-8-(D-ribityl)lumazine <=> Riboflavin. 2 6,7-Dimethyl-8-(D-ribityl)lumazine <=> Riboflavin + 5-Amino-6-(1-D-ribitylamino)uracil (R00066, EC 2.5.1.9). Catalysed by riboflavin synthase: ER308_19575.
Step 8: Riboflavin <=> FMN. ATP + Riboflavin <=> ADP + FMN (R00549, EC 2.7.1.26). Catalysed by riboflavin kinase / FMN adenylyltransferase: ER308_04890.
Step 9: FMN <=> FAD. ATP + FMN <=> Diphosphate + FAD (R00161, EC 2.7.7.2). Catalysed by riboflavin kinase / FMN adenylyltransferase: ER308_04890.

Tryptophan biosynthesis, chorismate => tryptophan (module M00023, complete in this genome)
Step 1: Chorismate <=> Anthranilate. Chorismate + Ammonia <=> Anthranilate + Pyruvate + H2O (R00985, EC 4.1.3.27). Catalysed by anthranilate synthase component I: trpE (ER308_21085); anthranilate synthase component II: ER308_10735. Alternatively: Chorismate + L-Glutamine <=> Anthranilate + Pyruvate + L-Glutamate (R00986, EC 4.1.3.27). Catalysed by anthranilate synthase component I: trpE; anthranilate synthase component II: ER308_10735.
Step 2: Anthranilate <=> N-(5-Phospho-D-ribosyl)anthranilate. N-(5-Phospho-D-ribosyl)anthranilate + Diphosphate <=> Anthranilate + 5-Phospho-alpha-D-ribose 1-diphosphate (R01073, EC 2.4.2.18). Catalysed by anthranilate phosphoribosyltransferase: trpD (ER308_00615).
Step 3: N-(5-Phospho-D-ribosyl)anthranilate <=> 1-(2-Carboxyphenylamino)-1-deoxy-D-ribulose 5-phosphate (R03509, EC 5.3.1.24). Catalysed by phosphoribosylanthranilate isomerase: ER308_18255; phosphoribosyl isomerase A: hisA (ER308_21105).
Step 4: 1-(2-Carboxyphenylamino)-1-deoxy-D-ribulose 5-phosphate <=> Indoleglycerol phosphate. 1-(2-Carboxyphenylamino)-1-deoxy-D-ribulose 5-phosphate <=> Indoleglycerol phosphate + CO2 + H2O (R03508, EC 4.1.1.48). Catalysed by indole-3-glycerol phosphate synthase: ER308_21065.
Step 5: Indoleglycerol phosphate <=> L-Tryptophan. L-Serine + Indoleglycerol phosphate <=> L-Tryptophan + D-Glyceraldehyde 3-phosphate + H2O (R02722, EC 4.2.1.20). Catalysed by tryptophan synthase alpha chain: trpA (ER308_21055); tryptophan synthase beta chain: trpB (ER308_21060); tryptophan synthase beta chain: ER308_20225.

Glyoxylate cycle (module M00012, complete in this genome)
Step 1: Acetyl-CoA + Oxaloacetate <=> Citrate. Citrate + CoA <=> Acetyl-CoA + H2O + Oxaloacetate (R00351, EC 2.3.3.1). Catalysed by citrate synthase: ER308_01060, ER308_16475, ER308_16480.
Step 2: Citrate <=> cis-Aconitate. Citrate <=> cis-Aconitate + H2O (R01325, EC 4.2.1.3). Catalysed by aconitate hydratase: acnA (ER308_00915), ER308_09580, acnA (ER308_13995).
Step 3: cis-Aconitate <=> Isocitrate. Isocitrate <=> cis-Aconitate + H2O (R01900, EC 4.2.1.3). Catalysed by aconitate hydratase: acnA, ER308_09580.
Step 4: Isocitrate <=> Glyoxylate. Isocitrate <=> Succinate + Glyoxylate (R00479, EC 4.1.3.1). Catalysed by isocitrate/methylisocitrate lyase: aceA (ER308_16290).
Step 5: Acetyl-CoA + Glyoxylate <=> (S)-Malate. (S)-Malate + CoA <=> Acetyl-CoA + H2O + Glyoxylate (R00472, EC 2.3.3.9). Catalysed by malate synthase: aceB (ER308_18570).
Step 6: (S)-Malate <=> Oxaloacetate. (S)-Malate + NAD+ <=> Oxaloacetate + NADH + H+ (R00342, EC 1.1.1.37). Catalysed by malate dehydrogenase: ER308_14340.

Threonine biosynthesis, aspartate => homoserine => threonine (module M00018, complete in this genome)
Step 1: L-Aspartate <=> 4-Phospho-L-aspartate. ATP + L-Aspartate <=> ADP + 4-Phospho-L-aspartate (R00480, EC 2.7.2.4). Catalysed by aspartate kinase: ER308_07770.
Step 2: 4-Phospho-L-aspartate <=> L-Aspartate 4-semialdehyde. L-Aspartate 4-semialdehyde + Orthophosphate + NADP+ <=> 4-Phospho-L-aspartate + NADPH + H+ (R02291, EC 1.2.1.11). Catalysed by aspartate-semialdehyde dehydrogenase: ER308_07765.
Step 3: L-Aspartate 4-semialdehyde <=> L-Homoserine. L-Homoserine + NAD+ <=> L-Aspartate 4-semialdehyde + NADH + H+ (R01773, EC 1.1.1.3). Catalysed by homoserine dehydrogenase: ER308_06020. Alternatively: L-Homoserine + NADP+ <=> L-Aspartate 4-semialdehyde + NADPH + H+ (R01775, EC 1.1.1.3). Catalysed by homoserine dehydrogenase: ER308_06020.
Step 4: L-Homoserine <=> O-Phospho-L-homoserine. ATP + L-Homoserine <=> ADP + O-Phospho-L-homoserine (R01771, EC 2.7.1.39). Catalysed by homoserine kinase: thrB (ER308_06005).
Step 5: O-Phospho-L-homoserine <=> L-Threonine. O-Phospho-L-homoserine + H2O <=> L-Threonine + Orthophosphate (R01466, EC 4.2.3.1). Catalysed by threonine synthase: ER308_06010, ER308_16360.

Lycopene biosynthesis, geranylgeranyl-PP => lycopene (module M00097, complete in this genome)
Step 1: Geranylgeranyl diphosphate <=> Prephytoene diphosphate. 2 Geranylgeranyl diphosphate <=> Diphosphate + Prephytoene diphosphate (R02065, EC 2.5.1.32). Catalysed by 15-cis-phytoene synthase: ER308_05440.
Step 2: Prephytoene diphosphate <=> 15-cis-Phytoene. Prephytoene diphosphate <=> Diphosphate + 15-cis-Phytoene (R04218, EC 2.5.1.32). Catalysed by 15-cis-phytoene synthase: ER308_05440.
Step 3: 15-cis-Phytoene <=> 15,9'-dicis-Phytofluene. Reaction R09653. No gene is listed for this step.
Step 4: 15,9'-dicis-Phytofluene <=> 9,15,9'-tricis-zeta-Carotene. Reaction R09654. No gene is listed for this step.
Step 5: 9,15,9'-tricis-zeta-Carotene <=> 9,9'-dicis-zeta-Carotene. Reaction R09655. No gene is listed for this step.
Step 6: 9,9'-dicis-zeta-Carotene <=> 7,9,9'-tricis-Neurosporene. Reaction R09656. No gene is listed for this step.
Step 7: 7,9,9'-tricis-Neurosporene <=> 7,9,7',9'-tetracis-Lycopene. Reaction R09658. No gene is listed for this step.
Step 8: 7,9,7',9'-tetracis-Lycopene <=> Lycopene. Reaction R07512. No gene is listed for this step.
Step 9: From the product of step 2: 15-cis-Phytoene <=> all-trans-Phytofluene. 15-cis-Phytoene + Acceptor <=> all-trans-Phytofluene + Reduced acceptor (R09692, EC 1.3.99.28, 1.3.99.29, 1.3.99.31). Catalysed by phytoene desaturase: crtI (ER308_05445).
Step 10: all-trans-Phytofluene <=> all-trans-zeta-Carotene. all-trans-Phytofluene + Acceptor <=> all-trans-zeta-Carotene + Reduced acceptor (R04787, EC 1.3.99.28, 1.3.99.29, 1.3.99.31). Catalysed by phytoene desaturase: crtI.
Step 11: all-trans-zeta-Carotene <=> all-trans-Neurosporene. all-trans-zeta-Carotene + Reduced acceptor + Oxygen <=> all-trans-Neurosporene + 2 H2O + Acceptor (R04798, EC 1.3.99.26, 1.3.99.28, 1.3.99.31). Catalysed by phytoene desaturase: crtI.
Step 12: all-trans-Neurosporene <=> Lycopene. all-trans-Neurosporene + Reduced acceptor + Oxygen <=> Lycopene + Acceptor + 2 H2O (R04800, EC 1.3.99.26, 1.3.99.31). Catalysed by phytoene desaturase: crtI.

Leucine biosynthesis, 2-oxoisovalerate => 2-oxoisocaproate (module M00432, complete in this genome)
Step 1: 3-Methyl-2-oxobutanoic acid + Acetyl-CoA <=> alpha-Isopropylmalate. alpha-Isopropylmalate + CoA <=> Acetyl-CoA + 3-Methyl-2-oxobutanoic acid + H2O (R01213, EC 2.3.3.13). Catalysed by 2-isopropylmalate synthase: ER308_05245, ER308_05345.
Step 2: alpha-Isopropylmalate <=> (2R,3S)-3-Isopropylmalate. alpha-Isopropylmalate <=> 2-Isopropylmaleate + H2O (R03968, EC 4.2.1.33). Catalysed by 3-isopropylmalate/(R)-2-methylmalate dehydratase large subunit: leuC (ER308_05335); 3-isopropylmalate/(R)-2-methylmalate dehydratase small subunit: leuD (ER308_05330). Then: (2R,3S)-3-Isopropylmalate <=> 2-Isopropylmaleate + H2O (R04001, EC 4.2.1.33). Catalysed by 3-isopropylmalate/(R)-2-methylmalate dehydratase large subunit: leuC; 3-isopropylmalate/(R)-2-methylmalate dehydratase small subunit: leuD.
Step 3: (2R,3S)-3-Isopropylmalate => 4-Methyl-2-oxopentanoate. (2R,3S)-3-Isopropylmalate + NAD+ <=> (2S)-2-Isopropyl-3-oxosuccinate + NADH + H+ (R04426, EC 1.1.1.85). Catalysed by 3-isopropylmalate dehydrogenase: ER308_05260, ER308_13585. Then: 4-Methyl-2-oxopentanoate + CO2 <=> (2S)-2-Isopropyl-3-oxosuccinate (R01652). Non-enzymatic.

dTDP-L-Rha biosynthesis, Glc-1P => dTDP-L-Rha (module M00793, complete in this genome)
Step 1: D-Glucose 1-phosphate <=> dTDP-glucose. dTTP + D-Glucose 1-phosphate <=> Diphosphate + dTDP-glucose (R02328, EC 2.7.7.24). Catalysed by glucose-1-phosphate thymidylyltransferase: ER308_12520.
Step 2: dTDP-glucose <=> dTDP-4-oxo-6-deoxy-D-glucose. dTDP-glucose <=> dTDP-4-oxo-6-deoxy-D-glucose + H2O (R06513, EC 4.2.1.46). Catalysed by dTDP-glucose 4,6-dehydratase: rfbB (ER308_12495), ER308_14160.
Step 3: dTDP-4-oxo-6-deoxy-D-glucose <=> dTDP-4-dehydro-beta-L-rhamnose (R06514, EC 5.1.3.13). Catalysed by dTDP-4-dehydrorhamnose 3,5-epimerase: ER308_12485.
Step 4: dTDP-4-dehydro-beta-L-rhamnose <=> dTDP-L-rhamnose. dTDP-L-rhamnose + NADP+ <=> dTDP-4-dehydro-beta-L-rhamnose + NADPH + H+ (R02777, EC 1.1.1.133). Catalysed by dTDP-4-dehydrorhamnose reductase: rfbD (ER308_12490).

C10-C20 isoprenoid biosynthesis, bacteria (module M00364, complete in this genome)
Step 1: Dimethylallyl diphosphate + Isopentenyl diphosphate <=> Geranyl diphosphate. Dimethylallyl diphosphate + Isopentenyl diphosphate <=> Diphosphate + Geranyl diphosphate (R01658, EC 2.5.1.1). Catalysed by geranylgeranyl diphosphate synthase, type I: ER308_05450.
Step 2: Geranyl diphosphate + Isopentenyl diphosphate <=> trans,trans-Farnesyl diphosphate. Geranyl diphosphate + Isopentenyl diphosphate <=> Diphosphate + trans,trans-Farnesyl diphosphate (R02003, EC 2.5.1.10). Catalysed by geranylgeranyl diphosphate synthase, type I: ER308_05450.
Step 3: trans,trans-Farnesyl diphosphate + Isopentenyl diphosphate <=> Geranylgeranyl diphosphate. trans,trans-Farnesyl diphosphate + Isopentenyl diphosphate <=> Diphosphate + Geranylgeranyl diphosphate (R02061, EC 2.5.1.29). Catalysed by geranylgeranyl diphosphate synthase, type I: ER308_05450.

Histidine biosynthesis, PRPP => histidine (module M00026, partly present)
Step 1: 5-Phospho-alpha-D-ribose 1-diphosphate <=> 1-(5-Phospho-D-ribosyl)-ATP. 1-(5-Phospho-D-ribosyl)-ATP + Diphosphate <=> ATP + 5-Phospho-alpha-D-ribose 1-diphosphate (R01071, EC 2.4.2.17). Catalysed by ATP phosphoribosyltransferase: hisG (ER308_06375).
Step 2: 1-(5-Phospho-D-ribosyl)-ATP <=> Phosphoribosyl-AMP. 1-(5-Phospho-D-ribosyl)-ATP + H2O <=> Phosphoribosyl-AMP + Diphosphate (R04035, EC 3.6.1.31). Catalysed by phosphoribosyl-ATP pyrophosphohydrolase: hisE (ER308_06380).
Step 3: Phosphoribosyl-AMP <=> 5-(5-Phospho-D-ribosylaminoformimino)-1-(5-phosphoribosyl)-imidazole-4-carboxamide. Reaction R04037. No gene is listed for this step.
Step 4: 5-(5-Phospho-D-ribosylaminoformimino)-1-(5-phosphoribosyl)-imidazole-4-carboxamide <=> N-(5'-Phospho-D-1'-ribulosylformimino)-5-amino-1-(5''-phospho-D-ribosyl)-4-imidazolecarboxamide (R04640, EC 5.3.1.16). Catalysed by phosphoribosyl isomerase A: hisA.
Step 5: N-(5'-Phospho-D-1'-ribulosylformimino)-5-amino-1-(5''-phospho-D-ribosyl)-4-imidazolecarboxamide <=> D-erythro-1-(Imidazol-4-yl)glycerol 3-phosphate. N-(5'-Phospho-D-1'-ribulosylformimino)-5-amino-1-(5''-phospho-D-ribosyl)-4-imidazolecarboxamide + L-Glutamine <=> D-erythro-1-(Imidazol-4-yl)glycerol 3-phosphate + 1-(5'-Phosphoribosyl)-5-amino-4-imidazolecarboxamide + L-Glutamate (R04558, EC 4.3.2.10). Catalysed by imidazole glycerol-phosphate synthase subunit HisF: hisF (ER308_21100); imidazole glycerol-phosphate synthase subunit HisH: hisH (ER308_21110).
Step 6: D-erythro-1-(Imidazol-4-yl)glycerol 3-phosphate <=> 3-(Imidazol-4-yl)-2-oxopropyl phosphate. D-erythro-1-(Imidazol-4-yl)glycerol 3-phosphate <=> 3-(Imidazol-4-yl)-2-oxopropyl phosphate + H2O (R03457, EC 4.2.1.19). Catalysed by imidazoleglycerol-phosphate dehydratase: hisB (ER308_21115).
Step 7: 3-(Imidazol-4-yl)-2-oxopropyl phosphate <=> L-Histidinol phosphate. L-Histidinol phosphate + 2-Oxoglutarate <=> 3-(Imidazol-4-yl)-2-oxopropyl phosphate + L-Glutamate (R03243, EC 2.6.1.9). Catalysed by histidinol-phosphate aminotransferase: hisC (ER308_09930), hisC (ER308_21120).
Step 8: L-Histidinol phosphate <=> L-Histidinol. L-Histidinol phosphate + H2O <=> L-Histidinol + Orthophosphate (R03013, EC 3.1.3.15). Catalysed by histidinol-phosphatase: ER308_20450.
Step 9: L-Histidinol <=> L-Histidinal. L-Histidinol + NAD+ <=> L-Histidinal + NADH + H+ (R03012, EC 1.1.1.23). Catalysed by histidinol dehydrogenase: hisD (ER308_21125).
Step 10: L-Histidinal <=> L-Histidine. L-Histidinal + H2O + NAD+ <=> L-Histidine + NADH + H+ (R01163, EC 1.1.1.23). Catalysed by histidinol dehydrogenase: hisD.

Menaquinone biosynthesis, chorismate (+ polyprenyl-PP) => menaquinol (module M00116, partly present)
Step 1: Chorismate <=> Isochorismate (R01717, EC 5.4.4.2). Catalysed by menaquinone-specific isochorismate synthase: ER308_12775.
Step 2: Isochorismate <=> 2-Succinyl-5-enolpyruvyl-6-hydroxy-3-cyclohexene-1-carboxylate. Isochorismate + 2-Oxoglutarate <=> 2-Succinyl-5-enolpyruvyl-6-hydroxy-3-cyclohexene-1-carboxylate + CO2 (R08165, EC 2.2.1.9). Catalysed by 2-succinyl-5-enolpyruvyl-6-hydroxy-3-cyclohexene-1-carboxylate synthase: menD (ER308_12770).
Step 3: 2-Succinyl-5-enolpyruvyl-6-hydroxy-3-cyclohexene-1-carboxylate <=> (1R,6R)-6-Hydroxy-2-succinylcyclohexa-2,4-diene-1-carboxylate. Reaction R08166. No gene is listed for this step.
Step 4: (1R,6R)-6-Hydroxy-2-succinylcyclohexa-2,4-diene-1-carboxylate <=> 2-Succinylbenzoate. 2-Succinylbenzoate + H2O <=> (1R,6R)-6-Hydroxy-2-succinylcyclohexa-2,4-diene-1-carboxylate (R04031, EC 4.2.1.113). Catalysed by o-succinylbenzoate synthase: ER308_12765.
Step 5: 2-Succinylbenzoate <=> 2-Succinylbenzoyl-CoA. ATP + 2-Succinylbenzoate + CoA <=> AMP + Diphosphate + 2-Succinylbenzoyl-CoA (R04030, EC 6.2.1.26). Catalysed by o-succinylbenzoate---CoA ligase: ER308_12755.
Step 6: 2-Succinylbenzoyl-CoA <=> 1,4-Dihydroxy-2-naphthoyl-CoA. 2-Succinylbenzoyl-CoA <=> 1,4-Dihydroxy-2-naphthoyl-CoA + H2O (R07263, EC 4.1.3.36). Catalysed by naphthoate synthase: ER308_09280.
Step 7: 1,4-Dihydroxy-2-naphthoyl-CoA <=> 1,4-Dihydroxy-2-naphthoate. 1,4-Dihydroxy-2-naphthoyl-CoA + H2O <=> 1,4-Dihydroxy-2-naphthoate + CoA (R07262, EC 3.1.2.28). Catalysed by 1,4-dihydroxy-2-naphthoyl-CoA hydrolase: ER308_07415.
Step 8: 1,4-Dihydroxy-2-naphthoate + all-trans-Polyprenyl diphosphate <=> Demethylmenaquinol. all-trans-Polyprenyl diphosphate + 1,4-Dihydroxy-2-naphthoate <=> Demethylmenaquinol + Diphosphate + CO2 (R10757, EC 2.5.1.74). Catalysed by 1,4-dihydroxy-2-naphthoate polyprenyltransferase: ER308_12760.
Step 9: Demethylmenaquinol <=> Menaquinol. Demethylmenaquinol + S-Adenosyl-L-methionine <=> Menaquinol + S-Adenosyl-L-homocysteine (R09736, EC 2.1.1.163). Catalysed by demethylmenaquinone methyltransferase / 2-methoxy-6-polyprenyl-1,4-benzoquinol methylase: ER308_00430.

C5 isoprenoid biosynthesis, non-mevalonate pathway (module M00096, partly present)
Step 1: D-Glyceraldehyde 3-phosphate + Pyruvate <=> 1-Deoxy-D-xylulose 5-phosphate. Reaction R05636. No gene is listed for this step.
Step 2: 1-Deoxy-D-xylulose 5-phosphate <=> 2-C-Methyl-D-erythritol 4-phosphate. 2-C-Methyl-D-erythritol 4-phosphate + NADP+ <=> 1-Deoxy-D-xylulose 5-phosphate + NADPH + H+ (R05688, EC 1.1.1.267). Catalysed by 1-deoxy-D-xylulose-5-phosphate reductoisomerase: ER308_04945.
Step 3: 2-C-Methyl-D-erythritol 4-phosphate <=> 4-(Cytidine 5'-diphospho)-2-C-methyl-D-erythritol. 2-C-Methyl-D-erythritol 4-phosphate + CTP <=> 4-(Cytidine 5'-diphospho)-2-C-methyl-D-erythritol + Diphosphate (R05633, EC 2.7.7.60). Catalysed by 2-C-methyl-D-erythritol 4-phosphate cytidylyltransferase: ER308_06690, ER308_06695.
Step 4: 4-(Cytidine 5'-diphospho)-2-C-methyl-D-erythritol <=> 2-Phospho-4-(cytidine 5'-diphospho)-2-C-methyl-D-erythritol. 4-(Cytidine 5'-diphospho)-2-C-methyl-D-erythritol + ATP <=> 2-Phospho-4-(cytidine 5'-diphospho)-2-C-methyl-D-erythritol + ADP (R05634, EC 2.7.1.148). Catalysed by 4-diphosphocytidyl-2-C-methyl-D-erythritol kinase: ER308_17025.
Step 5: 2-Phospho-4-(cytidine 5'-diphospho)-2-C-methyl-D-erythritol <=> 2-C-Methyl-D-erythritol 2,4-cyclodiphosphate. 2-Phospho-4-(cytidine 5'-diphospho)-2-C-methyl-D-erythritol <=> 2-C-Methyl-D-erythritol 2,4-cyclodiphosphate + CMP (R05637, EC 4.6.1.12). Catalysed by 2-C-methyl-D-erythritol 2,4-cyclodiphosphate synthase: ispF (ER308_06685).
Step 6: 2-C-Methyl-D-erythritol 2,4-cyclodiphosphate <=> 1-Hydroxy-2-methyl-2-butenyl 4-diphosphate. 2-C-Methyl-D-erythritol 2,4-cyclodiphosphate + 2 Reduced ferredoxin <=> 1-Hydroxy-2-methyl-2-butenyl 4-diphosphate + H2O + 2 Oxidized ferredoxin (R08689, EC 1.17.7.1). Catalysed by (E)-4-hydroxy-3-methylbut-2-enyl-diphosphate synthase: ER308_04935. Alternatively: 1-Hydroxy-2-methyl-2-butenyl 4-diphosphate + H2O + Oxidized flavodoxin <=> 2-C-Methyl-D-erythritol 2,4-cyclodiphosphate + Reduced flavodoxin (R10859, EC 1.17.7.3). Catalysed by (E)-4-hydroxy-3-methylbut-2-enyl-diphosphate synthase: ER308_04935.
Step 7: 1-Hydroxy-2-methyl-2-butenyl 4-diphosphate <=> Isopentenyl diphosphate. 1-Hydroxy-2-methyl-2-butenyl 4-diphosphate + 2 Reduced ferredoxin + 2 H+ <=> Isopentenyl diphosphate + 2 Oxidized ferredoxin + H2O (R05884, EC 1.17.7.4). Catalysed by 4-hydroxy-3-methylbut-2-en-1-yl diphosphate reductase: ER308_17400.
Step 8: Isopentenyl diphosphate <=> Dimethylallyl diphosphate (R01123, EC 5.3.3.2). Catalysed by isopentenyl-diphosphate Delta-isomerase: ER308_05430.

Lysine biosynthesis, DAP aminotransferase pathway, aspartate => lysine (module M00527, partly present)
Step 1: L-Aspartate <=> 4-Phospho-L-aspartate. Reaction R00480 (ER308_07770), as in step 1 of module M00018.
Step 2: 4-Phospho-L-aspartate <=> L-Aspartate 4-semialdehyde. Reaction R02291 (ER308_07765), as in step 2 of module M00018.
Step 3: L-Aspartate 4-semialdehyde <=> (2S,4S)-4-Hydroxy-2,3,4,5-tetrahydrodipicolinate. L-Aspartate 4-semialdehyde + Pyruvate <=> (2S,4S)-4-Hydroxy-2,3,4,5-tetrahydrodipicolinate + H2O (R10147, EC 4.3.3.7). Catalysed by 4-hydroxy-tetrahydrodipicolinate synthase: dapA (ER308_17950).
Step 4: (2S,4S)-4-Hydroxy-2,3,4,5-tetrahydrodipicolinate <=> 2,3,4,5-Tetrahydrodipicolinate. 2,3,4,5-Tetrahydrodipicolinate + NAD+ + H2O <=> (2S,4S)-4-Hydroxy-2,3,4,5-tetrahydrodipicolinate + NADH + H+ (R04198, EC 1.17.1.8). Catalysed by 4-hydroxy-tetrahydrodipicolinate reductase: ER308_04860. Alternatively: 2,3,4,5-Tetrahydrodipicolinate + NADP+ + H2O <=> (2S,4S)-4-Hydroxy-2,3,4,5-tetrahydrodipicolinate + NADPH + H+ (R04199, EC 1.17.1.8). Catalysed by 4-hydroxy-tetrahydrodipicolinate reductase: ER308_04860.
Step 5: 2,3,4,5-Tetrahydrodipicolinate <=> LL-2,6-Diaminoheptanedioate. Reaction R07613. No gene is listed for this step.
Step 6: LL-2,6-Diaminoheptanedioate <=> meso-2,6-Diaminoheptanedioate (R02735, EC 5.1.1.7). Catalysed by diaminopimelate epimerase: dapF (ER308_18065).
Step 7: meso-2,6-Diaminoheptanedioate <=> L-Lysine. meso-2,6-Diaminoheptanedioate <=> L-Lysine + CO2 (R00451, EC 4.1.1.20). Catalysed by diaminopimelate decarboxylase: lysA (ER308_06025).

Photorespiration (module M00532, partly present)
Step 1: D-Ribulose 1,5-bisphosphate <=> 2-Phosphoglycolate + 3-Phospho-D-glycerate. Reaction R03140. No gene is listed for this step.
Step 2: 2-Phosphoglycolate <=> Glycolate. 2-Phosphoglycolate + H2O <=> Glycolate + Orthophosphate (R01334, EC 3.1.3.18). Catalysed by phosphoglycolate phosphatase: ER308_00210, ER308_08265; phosphoglycolate phosphatase: ER308_16355.
Step 3: Glycolate + Oxygen <=> Glyoxylate + Hydrogen peroxide (R00475, EC 1.1.3.15). Catalysed by glycolate dehydrogenase FAD-linked subunit: ER308_02415, ER308_02825, ER308_18585; glycolate dehydrogenase FAD-binding subunit: ER308_02410, ER308_02820, ER308_18580; glycolate dehydrogenase iron-sulfur subunit: ER308_02405, ER308_02815, ER308_18575.
Step 4: Hydrogen peroxide <=> Oxygen. 2 Hydrogen peroxide <=> Oxygen + 2 H2O (R00009, EC 1.11.1.6). Catalysed by catalase: ER308_16790.
Step 5: From the product of step 3: Glyoxylate + L-Glutamate <=> 2-Oxoglutarate + Glycine. Glycine + 2-Oxoglutarate <=> Glyoxylate + L-Glutamate (R00372, EC 2.6.1.44, 2.6.1.-). Catalysed by alanine-glyoxylate transaminase / serine-glyoxylate transaminase / serine-pyruvate transaminase: ER308_03960, ER308_19220; 2-aminoadipate transaminase: ER308_10860.
Alternative to step 5: Glyoxylate => Glycine. L-Alanine + Glyoxylate <=> Pyruvate + Glycine (R00369, EC 2.6.1.44, 2.6.1.-). Catalysed by alanine-glyoxylate transaminase / serine-glyoxylate transaminase / serine-pyruvate transaminase: ER308_03960, ER308_19220; 2-aminoadipate transaminase: ER308_10860.
Step 6: Glycine <=> L-Serine. 5,10-Methylenetetrahydrofolate + Glycine + H2O <=> Tetrahydrofolate + L-Serine (R00945, EC 2.1.2.1). Catalysed by glycine hydroxymethyltransferase: ER308_05930.
Step 7: L-Serine + Glyoxylate <=> Hydroxypyruvate + Glycine (R00588, EC 2.6.1.45). Catalysed by alanine-glyoxylate transaminase / serine-glyoxylate transaminase / serine-pyruvate transaminase: ER308_03960, ER308_19220.
